One subsystem of blankName (saracardoso/Metabolic_Models), a genome-scale metabolic model of Homo sapiens: 32 reactions and 15 genes.

1. MAR02305, EC 2.3.1.199
   H+ + malonyl-CoA + oleoyl-CoA => 3-oxo-11-cis-eicosenoyl-CoA + CO2 + CoA  (cytosol)
   Genes: ELOVL5 or ELOVL1 or ELOVL4 or ELOVL3 or ELOVL7 or ELOVL6 or ELOVL2
   Evidence: PMID 10970790

2. MAR02307, EC 1.1.1.330
   3-oxo-11-cis-eicosenoyl-CoA + H+ + NADPH => 3(S)-hydroxy-11-cis-eicosenoyl-CoA + NADP+  (cytosol)
   Genes: HSD17B12
   Evidence: PMID 10970790

3. MAR02309, EC 4.2.1.134
   3(S)-hydroxy-11-cis-eicosenoyl-CoA => H2O + trans,cis-2,11-eicosadienoyl-CoA  (cytosol)
   Genes: HACD3 or HIGD2A or HACD1 or HACD4 or HACD2
   Evidence: PMID 10970790

4. MAR02311, EC 1.3.1.93
   H+ + NADPH + trans,cis-2,11-eicosadienoyl-CoA => (11Z)-eicosenoyl-CoA + NADP+  (cytosol)
   Genes: TECR or TECRL
   Evidence: PMID 10970790

5. MAR02315, EC 2.3.1.199
   (11Z)-eicosenoyl-CoA + H+ + malonyl-CoA => 3-oxo-13cis-docosenoyl-CoA + CO2 + CoA  (cytosol)
   Genes: ELOVL5 or ELOVL1 or ELOVL4 or ELOVL3 or ELOVL7 or ELOVL6 or ELOVL2
   Evidence: PMID 10970790

6. MAR02317, EC 1.1.1.330
   3-oxo-13cis-docosenoyl-CoA + H+ + NADPH => 3(S)-hydroxy-13-cis-docosenoyl-CoA + NADP+  (cytosol)
   Genes: HSD17B12
   Evidence: PMID 10970790

7. MAR02319, EC 4.2.1.134
   3(S)-hydroxy-13-cis-docosenoyl-CoA => H2O + trans,cis-2,13-docosadienoyl-CoA  (cytosol)
   Genes: HACD3 or HIGD2A or HACD1 or HACD4 or HACD2
   Evidence: PMID 10970790

8. MAR02321, EC 1.3.1.93
   H+ + NADPH + trans,cis-2,13-docosadienoyl-CoA => (13Z)-docosenoyl-CoA + NADP+  (cytosol)
   Genes: TECR or TECRL
   Evidence: PMID 10970790

9. MAR02324, EC 2.3.1.199
   (13Z)-docosenoyl-CoA + H+ + malonyl-CoA => 3-oxo-cis-15-tetracosaenoyl-CoA + CO2 + CoA  (cytosol)
   Genes: ELOVL5 or ELOVL1 or ELOVL4 or ELOVL3 or ELOVL7 or ELOVL6 or ELOVL2
   Evidence: PMID 10970790

10. MAR02326, EC 1.1.1.330
   3-oxo-cis-15-tetracosaenoyl-CoA + H+ + NADPH => 3(S)-hydroxy-cis-15-tetracosaenoyl-CoA + NADP+  (cytosol)
   Genes: HSD17B12
   Evidence: PMID 10970790

11. MAR02328, EC 4.2.1.134
   3(S)-hydroxy-cis-15-tetracosaenoyl-CoA => H2O + trans,cis-2,15-tetracosadienoyl-CoA  (cytosol)
   Genes: HACD3 or HIGD2A or HACD1 or HACD4 or HACD2
   Evidence: PMID 10970790

12. MAR02330, EC 1.3.1.93
   H+ + NADPH + trans,cis-2,15-tetracosadienoyl-CoA => (15Z)-tetracosenoyl-CoA + NADP+  (cytosol)
   Genes: TECR or TECRL
   Evidence: PMID 10970790

13. MAR02332, EC 2.3.1.199
   (15Z)-tetracosenoyl-CoA + H+ + malonyl-CoA => 3-oxo-hexacosenoyl-CoA + CO2 + CoA  (cytosol)
   Genes: ELOVL5 or ELOVL1 or ELOVL4 or ELOVL3 or ELOVL7 or ELOVL6 or ELOVL2
   Evidence: PMID 10970790

14. MAR02334, EC 1.1.1.330
   3-oxo-hexacosenoyl-CoA + H+ + NADPH => 3(S)-hydroxy-hexacosenoyl-CoA + NADP+  (cytosol)
   Genes: HSD17B12
   Evidence: PMID 10970790

15. MAR02336, EC 4.2.1.134
   3(S)-hydroxy-hexacosenoyl-CoA => H2O + trans,cis-2,17-hexacosadienoyl-CoA  (cytosol)
   Genes: HACD3 or HIGD2A or HACD1 or HACD4 or HACD2
   Evidence: PMID 10970790

16. MAR02338, EC 1.3.1.93
   H+ + NADPH + trans,cis-2,17-hexacosadienoyl-CoA => hexacosenoyl-CoA + NADP+  (cytosol)
   Genes: TECR or TECRL
   Evidence: PMID 10970790

17. MAR02342, EC 2.3.1.199
   cis-vaccenoyl-CoA + H+ + malonyl-CoA => 3-oxo-13-cis-eicosenoyl-CoA + CO2 + CoA  (cytosol)
   Genes: ELOVL5 or ELOVL1 or ELOVL4 or ELOVL3 or ELOVL7 or ELOVL6 or ELOVL2
   Evidence: PMID 10970790

18. MAR02343, EC 1.1.1.330
   3-oxo-13-cis-eicosenoyl-CoA + H+ + NADPH => 3(S)-hydroxy-13-cis-eicosenoyl-CoA + NADP+  (cytosol)
   Genes: HSD17B12
   Evidence: PMID 10970790

19. MAR02344, EC 4.2.1.134
   3(S)-hydroxy-13-cis-eicosenoyl-CoA => H2O + trans,cis-2,13-eicosadienoyl-CoA  (cytosol)
   Genes: HACD3 or HIGD2A or HACD1 or HACD4 or HACD2
   Evidence: PMID 10970790

20. MAR02345, EC 1.3.1.93
   H+ + NADPH + trans,cis-2,13-eicosadienoyl-CoA => (13Z)-eicosenoyl-CoA + NADP+  (cytosol)
   Genes: TECR or TECRL
   Evidence: PMID 10970790

21. MAR02347, EC 2.3.1.199
   (7Z)-octadecenoyl-CoA + H+ + malonyl-CoA => 3-oxo-9-cis-eicosenoyl-CoA + CO2 + CoA  (cytosol)
   Genes: ELOVL5 or ELOVL1 or ELOVL4 or ELOVL3 or ELOVL7 or ELOVL6 or ELOVL2
   Evidence: PMID 10970790

22. MAR02348, EC 1.1.1.330
   3-oxo-9-cis-eicosenoyl-CoA + H+ + NADPH => 3(S)-hydroxy-9-cis-eicosenoyl-CoA + NADP+  (cytosol)
   Genes: HSD17B12
   Evidence: PMID 10970790

23. MAR02349, EC 4.2.1.134
   3(S)-hydroxy-9-cis-eicosenoyl-CoA => H2O + trans,cis-2,9-eicosadienoyl-CoA  (cytosol)
   Genes: HACD3 or HIGD2A or HACD1 or HACD4 or HACD2
   Evidence: PMID 10970790

24. MAR02350, EC 1.3.1.93
   H+ + NADPH + trans,cis-2,9-eicosadienoyl-CoA => 9-eicosenoyl-CoA + NADP+  (cytosol)
   Genes: TECR or TECRL
   Evidence: PMID 10970790

25. MAR02353, EC 2.3.1.199
   9-eicosenoyl-CoA + H+ + malonyl-CoA => 3-oxo-11cis-docosenoyl-CoA + CO2 + CoA  (cytosol)
   Genes: ELOVL5 or ELOVL1 or ELOVL4 or ELOVL3 or ELOVL7 or ELOVL6 or ELOVL2
   Evidence: PMID 10970790

26. MAR02354, EC 1.1.1.330
   3-oxo-11cis-docosenoyl-CoA + H+ + NADPH => 3(S)-hydroxy-11-cis-docosenoyl-CoA + NADP+  (cytosol)
   Genes: HSD17B12
   Evidence: PMID 10970790

27. MAR02355, EC 4.2.1.134
   3(S)-hydroxy-11-cis-docosenoyl-CoA => H2O + trans,cis-2,11-docosadienoyl-CoA  (cytosol)
   Genes: HACD3 or HIGD2A or HACD1 or HACD4 or HACD2
   Evidence: PMID 10970790

28. MAR02356, EC 1.3.1.93
   H+ + NADPH + trans,cis-2,11-docosadienoyl-CoA => (11Z)-docosenoyl-CoA + NADP+  (cytosol)
   Genes: TECR or TECRL
   Evidence: PMID 10970790

29. MAR02361, EC 2.3.1.199
   (6Z,9Z)-octadecadienoyl-CoA + H+ + malonyl-CoA => 3-oxo-eicosadienoyl-CoA + CO2 + CoA  (cytosol)
   Genes: ELOVL5 or ELOVL1 or ELOVL4 or ELOVL3 or ELOVL7 or ELOVL6 or ELOVL2
   Evidence: PMID 10970790

30. MAR02362, EC 1.1.1.330
   3-oxo-eicosadienoyl-CoA + H+ + NADPH => 3(S)-hydroxy-3-oxo-eicosadienoyl-CoA + NADP+  (cytosol)
   Genes: HSD17B12
   Evidence: PMID 10970790

31. MAR02363, EC 4.2.1.134
   3(S)-hydroxy-3-oxo-eicosadienoyl-CoA => H2O + trans,cis-2,8,11-eicosatrienoyl-CoA  (cytosol)
   Genes: HACD3 or HIGD2A or HACD1 or HACD4 or HACD2
   Evidence: PMID 10970790

32. MAR02364, EC 1.3.1.93
   H+ + NADPH + trans,cis-2,8,11-eicosatrienoyl-CoA => (8Z,11Z)-eicosadienoyl-CoA + NADP+  (cytosol)
   Genes: TECR or TECRL
   Evidence: PMID 10970790

Subsystem: Fatty acid biosynthesis (unsaturated)